Ochrobactrum_A_rhizosphaerae_MAG_01_testmultiplegenomes (TheMEMOLab/SalmonMicrobialGenomeAtlas_SMGA): Pyruvate metabolism
Organism: an organism or community that the file does not name
9 reactions and 13 genes.
The model file names no subsystems; reactions are grouped by the subsystem or pathway that their identifiers have in BiGG, VMH, KEGG or MetaCyc, so a group may be only a fragment of its pathway.

1. acetyl CoA glyoxylate C acetyltransferase thioester hydrolysing carboxymethyl forming, EC 2.3.3.9, 4.1.3.2
   H2O + Glyoxylate + Acetyl-CoA => H+ + Coenzyme A + L-Malate  (cytosol)
   Genes: Ochrobactrum_A_rhizosphaerae_MAG_01__testmultiplegenomes.RAST.CDS.2554

2. S malate NAD plus oxidoreductase decarboxylating, EC 1.1.1.38, 1.1.1.39
   Nicotinamide adenine dinucleotide + L-Malate => CO2 + Pyruvate + Nicotinamide adenine dinucleotide - reduced  (cytosol)
   Genes: Ochrobactrum_A_rhizosphaerae_MAG_01__testmultiplegenomes.RAST.CDS.2647

3. S Lactate ferricytochrome c 2 oxidoreductase, EC 1.1.2.3
   L-Lactate + 2 Ferricytochrome c-553 <=> 2 H+ + Pyruvate + 2 Ferrocytochrome c-553  (cytosol)
   Genes: Ochrobactrum_A_rhizosphaerae_MAG_01__testmultiplegenomes.RAST.CDS.2506

4. Lactate ferricytochrome c 2 oxidoreductase, EC 1.1.2.4
   2 Ferricytochrome c-553 + D-Lactate <=> 2 H+ + Pyruvate + 2 Ferrocytochrome c-553  (cytosol)
   Genes: Ochrobactrum_A_rhizosphaerae_MAG_01__testmultiplegenomes.RAST.CDS.3771

5. S Malate NADP plus oxidoreductaseoxaloacetate decarboxylating, EC 1.1.1.40
   Nicotinamide adenine dinucleotide phosphate + L-Malate => CO2 + Pyruvate + Nicotinamide adenine dinucleotide phosphate - reduced  (cytosol)
   Genes: Ochrobactrum_A_rhizosphaerae_MAG_01__testmultiplegenomes.RAST.CDS.3685

6. S lactaldehyde NAD plus oxidoreductase, EC 1.2.1.-, 1.2.1.21, 1.2.1.22
   H2O + Nicotinamide adenine dinucleotide + L-Lactaldehyde <=> 2 H+ + Nicotinamide adenine dinucleotide - reduced + L-Lactate  (cytosol)
   Genes: Ochrobactrum_A_rhizosphaerae_MAG_01__testmultiplegenomes.RAST.CDS.1877 or Ochrobactrum_A_rhizosphaerae_MAG_01__testmultiplegenomes.RAST.CDS.585 or Ochrobactrum_A_rhizosphaerae_MAG_01__testmultiplegenomes.RAST.CDS.4029

7. S Lactoylglutathione hydrolase, EC 3.1.2.6
   H2O + lgt_S => H+ + Reduced glutathione + D-Lactate  (cytosol)
   Genes: Ochrobactrum_A_rhizosphaerae_MAG_01__testmultiplegenomes.RAST.CDS.1486 or Ochrobactrum_A_rhizosphaerae_MAG_01__testmultiplegenomes.RAST.CDS.4058

8. S Lactoylglutathione methylglyoxal lyase isomerizing, EC 4.4.1.5
   lgt_S <=> Reduced glutathione + Methylglyoxal  (cytosol)
   Genes: Ochrobactrum_A_rhizosphaerae_MAG_01__testmultiplegenomes.RAST.CDS.1973 or Ochrobactrum_A_rhizosphaerae_MAG_01__testmultiplegenomes.RAST.CDS.1011

9. Lactaldehyde NAD plus oxidoreductase, EC 1.1.1.21, 1.1.1.78, 1.1.1.79
   Nicotinamide adenine dinucleotide + D-Lactaldehyde <=> H+ + Nicotinamide adenine dinucleotide - reduced + Methylglyoxal  (cytosol)
   Genes: Ochrobactrum_A_rhizosphaerae_MAG_01__testmultiplegenomes.RAST.CDS.2311 or Ochrobactrum_A_rhizosphaerae_MAG_01__testmultiplegenomes.RAST.CDS.2311